Lactobacillus_delbrueckii_subsp__bulgaricus_ATCC_11842_SEED_model (Waschina/gapseqEval): genome-scale metabolic model of Lactobacillus delbrueckii
File GCF_000056065_1.sbml in the GitHub repository Waschina/gapseqEval.

The model has 937 reactions, 1109 metabolites and 413 genes. Metabolites by compartment: cytosol_0 939, extracellular_0 170.
The model file names no subsystems; reactions are grouped by the subsystem or pathway that their identifiers have in BiGG, VMH, KEGG or MetaCyc, so a group may be only a fragment of its pathway.

Subsystems (reactions, genes):
- Reactions with no subsystem: 267, 182
- Exchange and demand reactions: 87, 0
- Transport: 84, 33
- Purine metabolism: 48, 35
- Pyrimidine metabolism: 39, 44
- Fatty acid biosynthesis: 18, 4
- Glycolysis / Gluconeogenesis: 17, 22
- Glycine, serine and threonine metabolism: 17, 19
- Porphyrin and chlorophyll metabolism: 16, 2
- Cysteine and methionine metabolism: 15, 15
- Nicotinate and nicotinamide metabolism: 12, 8
- Amino sugar and nucleotide sugar metabolism: 12, 10
- Ubiquinone and other terpenoid-quinone biosynthesis: 11, 0
- Folate biosynthesis: 10, 7
- Pantothenate and CoA biosynthesis: 10, 5
- Alanine, aspartate and glutamate metabolism: 10, 7
- One carbon pool by folate: 10, 6
- Glycerophospholipid metabolism: 9, 11
- Terpenoid backbone biosynthesis: 9, 8
- Pentose phosphate pathway: 9, 11
- Arginine and proline metabolism: 8, 6
- Peptidoglycan biosynthesis: 7, 5
- Galactose metabolism: 7, 9
- Vitamin B6 metabolism: 7, 5
- Pyruvate metabolism: 7, 16
- Fructose and mannose metabolism: 7, 6
- Naphthalene degradation: 7, 5
- Propanoate metabolism: 6, 7
- Primary bile acid biosynthesis: 6, 3
- Fatty acid elongation: 6, 1
- Anthocyanin biosynthesis: 6, 1
- Histidine metabolism: 6, 7
- Streptomycin biosynthesis: 5, 6
- Tryptophan metabolism: 5, 2
- Pentose and glucuronate interconversions: 5, 5
- Starch and sucrose metabolism: 4, 5
- Atrazine degradation: 4, 3
- Retinol metabolism: 4, 5
- Riboflavin metabolism: 4, 3
- Glyoxylate and dicarboxylate metabolism: 4, 3
- Valine, leucine and isoleucine degradation: 4, 2
- Lysine biosynthesis: 4, 1
- Thiamine metabolism: 4, 7
- Tyrosine metabolism: 4, 9
- Sphingolipid metabolism: 3, 2
- Geraniol degradation: 3, 1
- Chloroalkane and chloroalkene degradation: 3, 5
- Drug metabolism - cytochrome P450: 3, 4
- Glutathione metabolism: 3, 3
- D-Glutamine and D-glutamate metabolism: 3, 1
- Limonene and pinene degradation: 2, 1
- Methane metabolism: 2, 5
- beta-Alanine metabolism: 2, 2
- Phenylalanine, tyrosine and tryptophan biosynthesis: 2, 2
- Taurine and hypotaurine metabolism: 2, 2
- Phenylalanine metabolism: 2, 5
- Fatty Acid Degradation: 2, 5
- Steroid biosynthesis: 2, 1
- Carbon fixation in photosynthetic organisms: 2, 2
- Ether lipid metabolism: 2, 1
- superpathway of chorismate metabolism: 2, 2
- Polycyclic aromatic hydrocarbon degradation: 2, 1
- D-Alanine metabolism: 2, 2
- Carotenoid biosynthesis: 2, 3
- Glycerolipid metabolism: 2, 7
- Glycosphingolipid biosynthesis - ganglio series: 2, 2
- Zeatin biosynthesis: 2, 1
- Drug metabolism - other enzymes: 2, 2
- S-adenosyl-L-methionine cycle I: 1, 1
- homospermidine biosynthesis: 1, 1
- (aminomethyl)phosphonate degradation: 1, 1
- Tropane, piperidine and pyridine alkaloid biosynthesis: 1, 1
- Phosphonate and phosphinate metabolism: 1, 1
- pyruvate fermentation to opines: 1, 1
- poly(ribitol phosphate) wall teichoic acid biosynthesis I (B. subtilis): 1, 1
- fructan biosynthesis: 1, 1
- glycerol degradation I: 1, 1
- citrate lyase activation: 1, 1
- Clavulanic acid biosynthesis: 1, 1
- Synthesis and degradation of ketone bodies: 1, 1
- succinoglycan biosynthesis: 1, 2
- Lysine degradation: 1, 0
- Flavone and flavonol biosynthesis: 1, 1
- Butanoate metabolism: 1, 1
- rubber biosynthesis: 1, 1
- Nitrogen metabolism: 1, 1
- sophoraflavanone G biosynthesis: 1, 1
- heterolactic fermentation: 1, 1
- ATP biosynthesis: 1, 5
- Citrate cycle (TCA cycle): 1, 1
- Lipopolysaccharide biosynthesis: 1, 1
- superpathway of methylglyoxal degradation: 1, 3
- lactose degradation II: 1, 1
- Cyanoamino acid metabolism: 1, 1
- Metabolism of xenobiotics by cytochrome P450: 1, 4
- Ascorbate and aldarate metabolism: 1, 1
- L-methionine salvage from L-homocysteine: 1, 1
- L-lysine biosynthesis V: 1, 1
- C5-Branched dibasic acid metabolism: 1, 1
- sedoheptulose bisphosphate bypass: 1, 4
- pentose phosphate pathway (oxidative branch) I: 1, 1
- 2'-deoxymugineic acid phytosiderophore biosynthesis: 1, 1
- trehalose biosynthesis I: 1, 0
- L-leucine degradation I: 1, 0
- L-isoleucine degradation I: 1, 0
- enterobacterial common antigen biosynthesis: 1, 0
- Sulfur metabolism: 1, 0
- Benzoate degradation: 1, 0
- heptadecane biosynthesis: 1, 0
- Bisphenol degradation: 1, 0

Biomass reaction GramPositiveBiomass auto biomass: 0.00793966 TPP + 0.0135174 TTP + 0.00180606 glycerol teichoic acid (n=45), linked, D-ala substituted + 0.00858713 Diisoheptadecanoylphosphatidylglycerol + 0.00180606 tcam + 0.00180606 glycerol teichoic acid (n=45), linked, unsubstituted + 0.00180606 Stearoyllipoteichoic acid (n=24), linked, D-alanine substituted + 0.00180606 Anteisoheptadecanoyllipoteichoic acid (n=24), linked, D-alanine substituted + 0.148326 L-Asparagine + 0.0133561 dGTP + 0.00793966 Ubiquinone-8 + 0.00793966 Putrescine + 0.0282247 UTP + 0.00793966 Fe2+ + 0.00793966 Calomide + Protein biosynthesis + 0.00793966 10-Formyltetrahydrofolate + 0.00858713 phosphatidylethanolamine dioctadecanoyl + 0.261005 L-Glutamate + 0.00793966 NADP + 0.00793966 Riboflavin + 0.00793966 Cu2+ + 0.0135174 dATP + 0.193398 L-Arginine + 0.00793966 S-Adenosyl-L-methionine + 0.216753 L-Serine + 0.00180606 Isoheptadecanoyllipoteichoic acid (n=24), linked, N-acetyl-D-glucosamine + 0.176189 L-Phenylalanine + 41.257 H+ + 0.00180606 Stearoyllipoteichoic acid (n=24), linked, glucose substituted + 0.0544956 L-Tryptophan + 0.261005 L-Glutamine + 0.186842 L-Threonine + 0.00180606 Stearoyllipoteichoic acid (n=24), linked, N-acetyl-D-glucosamine + 0.323695 L-Lysine + 0.00180606 Bactoprenyl diphosphate + 0.00793966 Heme + 0.00180606 Isoheptadecanoyllipoteichoic acid (n=24), linked, unsubstituted + 0.11104 L-Tyrosine + 0.00793966 Spermidine + 0.113498 L-Methionine + 0.00180606 Anteisoheptadecanoyllipoteichoic acid (n=24), linked, unsubstituted + 0.00793966 Cl- + 0.00793966 fe3 + 0.148326 L-Aspartate + 0.409331 Glycine + 0.00793966 Menaquinone 8 + 0.00793966 GSH + 0.00793966 Sulfate + 0.00180606 Anteisoheptadecanoyllipoteichoic acid (n=24), linked, glucose substituted + DNA replication + 0.0261242 CTP + 0.00858713 Dianteisoheptadecanoylphosphatidylglycerol + 0.00793966 5-Methyltetrahydrofolate + 0.056954 L-Cysteine + 0.00793966 Siroheme + 0.00858713 Stearoylcardiolipin (B. subtilis) + 0.00180606 Isoheptadecanoyllipoteichoic acid (n=24), linked, glucose substituted + 0.270429 L-Isoleucine + 0.00858713 Anteisoheptadecanoylcardiolipin (B. subtilis) + 0.00793966 CoA + 0.00793966 ACP + 0.00180606 glycerol teichoic acid (n=45), linked, glucose substituted + 0.00180606 Isoheptadecanoyllipoteichoic acid (n=24), linked, D-alanine substituted + 0.307716 L-Valine + 0.00793966 2-Demethylmenaquinone 8 + 0.267561 L-Alanine + 0.00180606 Stearoyllipoteichoic acid (n=24), linked, unsubstituted + RNA transcription + 0.00793966 Mg + 0.00858713 Phosphatidylglycerol dioctadecanoyl + 0.00858713 Isoheptadecanoylcardiolipin (B. subtilis) + 0.00793966 Tetrahydrofolate + 0.00858713 Dianteisoheptadecanoylphosphatidylethanolamine + 0.00180606 Peptidoglycan polymer (n subunits) + 0.34746 L-Leucine + 0.00793966 Zn2+ + 0.00793966 Co2+ + 0.0424026 GTP + 0.00180606 Anteisoheptadecanoyllipoteichoic acid (n=24), linked, N-acetyl-D-glucosamine + 0.00793966 K+ + 0.00793966 Pyridoxal phosphate + 0.00793966 NAD + 0.00793966 FAD + 0.00793966 Ca2+ + 0.00858713 Diisoheptadecanoylphosphatidylethanolamine + 0.0133561 dCTP + 0.00793966 Mn2+ + 41.2914 ATP + 0.0819482 L-Histidine + 0.161028 L-Proline => 41.2491 Phosphate + 45.354 H2O + 0.00793966 apo-ACP + 0.184893 PPi + 0.00722423 Peptidoglycan polymer (n-1 subunits) + 0.00793966 Dimethylbenzimidazole + 41.257 ADP + Biomass + 0.00793966 Cobinamide